Pathway: Biosynthesis of secondary metabolites - Nitrosomonas stercoris (part 1 of 2)
KEGG pathway nst01110
Organism: Nitrosomonas stercoris (Prokaryotes > Bacteria > Betaproteobacteria > Nitrosomonas)
Derived from the reference map by orthology, which does not show that the pathway is active here.
Class: Pathway map

Valine/isoleucine biosynthesis, pyruvate => valine / 2-oxobutanoate => isoleucine (module M00019, complete in this genome):
1. Pyruvate <=> (S)-2-Acetolactate. (S)-2-Acetolactate + CO2 <=> 2 Pyruvate (R00226, EC 2.2.1.6). Catalysed by acetolactate synthase I/II/III large subunit: Nstercoris_01816; acetolactate synthase I/III small subunit: Nstercoris_01817.
2. (S)-2-Acetolactate <=> 3-Hydroxy-3-methyl-2-oxobutanoic acid (R05071, EC 1.1.1.86). Catalysed by ketol-acid reductoisomerase: Nstercoris_01818.
3. 3-Hydroxy-3-methyl-2-oxobutanoic acid <=> (R)-2,3-Dihydroxy-3-methylbutanoate. (R)-2,3-Dihydroxy-3-methylbutanoate + NADP+ <=> 3-Hydroxy-3-methyl-2-oxobutanoic acid + NADPH + H+ (R04440, EC 1.1.1.86). Catalysed by ketol-acid reductoisomerase: Nstercoris_01818.
  Alternative to steps 2-3: (S)-2-Acetolactate => (R)-2,3-Dihydroxy-3-methylbutanoate. (R)-2,3-Dihydroxy-3-methylbutanoate + NADP+ <=> (S)-2-Acetolactate + NADPH + H+ (R04439, EC 1.1.1.86). Catalysed by ketol-acid reductoisomerase: Nstercoris_01818.
4. (R)-2,3-Dihydroxy-3-methylbutanoate <=> 3-Methyl-2-oxobutanoic acid. (R)-2,3-Dihydroxy-3-methylbutanoate <=> 3-Methyl-2-oxobutanoic acid + H2O (R04441, EC 4.2.1.9). Catalysed by dihydroxy-acid dehydratase: Nstercoris_02253.
5. 3-Methyl-2-oxobutanoic acid <=> L-Valine. L-Valine + 2-Oxoglutarate <=> 3-Methyl-2-oxobutanoic acid + L-Glutamate (R01214, EC 2.6.1.42). Catalysed by branched-chain amino acid aminotransferase: Nstercoris_00240.
6. New starting compound: 2-Oxobutanoate <=> (S)-2-Aceto-2-hydroxybutanoate. Pyruvate + 2-Oxobutanoate <=> (S)-2-Aceto-2-hydroxybutanoate + CO2 (R08648, EC 2.2.1.6). Catalysed by acetolactate synthase I/II/III large subunit: Nstercoris_01816; acetolactate synthase I/III small subunit: Nstercoris_01817.
7. (S)-2-Aceto-2-hydroxybutanoate <=> (R)-3-Hydroxy-3-methyl-2-oxopentanoate (R05069, EC 1.1.1.86). Catalysed by ketol-acid reductoisomerase: Nstercoris_01818.
8. (R)-3-Hydroxy-3-methyl-2-oxopentanoate <=> (R)-2,3-Dihydroxy-3-methylpentanoate. (R)-2,3-Dihydroxy-3-methylpentanoate + NADP+ <=> (R)-3-Hydroxy-3-methyl-2-oxopentanoate + NADPH + H+ (R05068, EC 1.1.1.86). Catalysed by ketol-acid reductoisomerase: Nstercoris_01818.
9. (R)-2,3-Dihydroxy-3-methylpentanoate <=> (S)-3-Methyl-2-oxopentanoic acid. (R)-2,3-Dihydroxy-3-methylpentanoate <=> (S)-3-Methyl-2-oxopentanoic acid + H2O (R05070, EC 4.2.1.9). Catalysed by dihydroxy-acid dehydratase: Nstercoris_02253.
10. (S)-3-Methyl-2-oxopentanoic acid <=> L-Isoleucine. L-Isoleucine + 2-Oxoglutarate <=> (S)-3-Methyl-2-oxopentanoic acid + L-Glutamate (R02199, EC 2.6.1.42). Catalysed by branched-chain amino acid aminotransferase: Nstercoris_00240.

Ubiquinone biosynthesis, prokaryotes, chorismate (+ polyprenyl-PP) => ubiquinol (module M00117, complete in this genome):
1. Chorismate <=> 4-Hydroxybenzoate. 4-Hydroxybenzoate + Pyruvate <=> Chorismate (R01302, EC 4.1.3.40). Catalysed by chorismate lyase: Nstercoris_01887.
2. 4-Hydroxybenzoate + all-trans-Polyprenyl diphosphate <=> 4-Hydroxy-3-polyprenylbenzoate. all-trans-Polyprenyl diphosphate + 4-Hydroxybenzoate <=> 4-Hydroxy-3-polyprenylbenzoate + Diphosphate (R05000, EC 2.5.1.39). Catalysed by 4-hydroxybenzoate polyprenyltransferase: Nstercoris_01886.
3. 4-Hydroxy-3-polyprenylbenzoate <=> 2-Polyprenylphenol. 2-Polyprenylphenol + CO2 <=> 4-Hydroxy-3-polyprenylbenzoate (R04985, EC 4.1.1.98). Catalysed by 4-hydroxy-3-polyprenylbenzoate decarboxylase: Nstercoris_01885; flavin prenyltransferase: Nstercoris_00317.
4. 2-Polyprenylphenol <=> 2-Polyprenyl-6-hydroxyphenol. 2-Polyprenylphenol + NADPH + H+ + Oxygen <=> 2-Polyprenyl-6-hydroxyphenol + NADP+ + H2O (R08768, EC 1.14.13.240). Catalysed by 2-polyprenylphenol 6-hydroxylase: Nstercoris_00115.
5. 2-Polyprenyl-6-hydroxyphenol <=> 2-Polyprenyl-6-methoxyphenol. 2-Polyprenyl-6-hydroxyphenol + S-Adenosyl-L-methionine <=> 2-Polyprenyl-6-methoxyphenol + S-Adenosyl-L-homocysteine (R08769, EC 2.1.1.222). Catalysed by 2-polyprenyl-6-hydroxyphenyl methylase / 3-demethylubiquinone-9 3-methyltransferase: Nstercoris_00738.
6. 2-Polyprenyl-6-methoxyphenol <=> 2-Methoxy-6-all-trans-polyprenyl-1,4-benzoquinol. 2-Polyprenyl-6-methoxyphenol + Oxygen <=> 2-Methoxy-6-all-trans-polyprenyl-1,4-benzoquinol + H2O (R12658, EC 1.14.13.-). Catalysed by 2-octaprenyl-6-methoxyphenol hydroxylase: Nstercoris_01978.
7. 2-Methoxy-6-all-trans-polyprenyl-1,4-benzoquinol <=> 5-Methoxy-2-methyl-3-(all-trans-polyprenyl)benzene-1,4-diol. S-Adenosyl-L-methionine + 2-Methoxy-6-all-trans-polyprenyl-1,4-benzoquinol <=> S-Adenosyl-L-homocysteine + 5-Methoxy-2-methyl-3-(all-trans-polyprenyl)benzene-1,4-diol (R09737, EC 2.1.1.201). Catalysed by demethylmenaquinone methyltransferase / 2-methoxy-6-polyprenyl-1,4-benzoquinol methylase: Nstercoris_01492.
8. 5-Methoxy-2-methyl-3-(all-trans-polyprenyl)benzene-1,4-diol <=> 3-Demethylubiquinol. 5-Methoxy-2-methyl-3-(all-trans-polyprenyl)benzene-1,4-diol + Reduced acceptor + Oxygen <=> 3-Demethylubiquinol + Acceptor + H2O (R12067, EC 1.14.99.60). Catalysed by 3-demethoxyubiquinol 3-hydroxylase: Nstercoris_01219.
9. 3-Demethylubiquinol <=> Ubiquinol. S-Adenosyl-L-methionine + 3-Demethylubiquinol <=> S-Adenosyl-L-homocysteine + Ubiquinol (R12657, EC 2.1.1.64). Catalysed by 2-polyprenyl-6-hydroxyphenyl methylase / 3-demethylubiquinone-9 3-methyltransferase: Nstercoris_00738.

Heme biosynthesis, plants and bacteria, glutamate => heme (module M00121, complete in this genome):
1. L-Glutamate <=> L-Glutamyl-tRNA(Glu). tRNA(Glu) + L-Glutamate + ATP <=> L-Glutamyl-tRNA(Glu) + Diphosphate + AMP (R05578, EC 6.1.1.17). Catalysed by glutamyl-tRNA synthetase: Nstercoris_01261.
2. L-Glutamyl-tRNA(Glu) <=> (S)-4-Amino-5-oxopentanoate. L-Glutamyl-tRNA(Glu) + NADPH + H+ <=> (S)-4-Amino-5-oxopentanoate + tRNA(Glu) + NADP+ (R04109, EC 1.2.1.70). Catalysed by glutamyl-tRNA reductase: Nstercoris_01375.
3. (S)-4-Amino-5-oxopentanoate <=> 5-Aminolevulinate. 5-Aminolevulinate <=> (S)-4-Amino-5-oxopentanoate (R02272, EC 5.4.3.8). Catalysed by glutamate-1-semialdehyde 2,1-aminomutase: Nstercoris_01529.
4. 5-Aminolevulinate <=> Porphobilinogen. 2 5-Aminolevulinate <=> Porphobilinogen + 2 H2O (R00036, EC 4.2.1.24). Catalysed by porphobilinogen synthase: Nstercoris_00936.
5. Porphobilinogen <=> Hydroxymethylbilane. 4 Porphobilinogen + H2O <=> Hydroxymethylbilane + 4 Ammonia (R00084, EC 2.5.1.61). Catalysed by hydroxymethylbilane synthase: Nstercoris_00199.
6. Hydroxymethylbilane <=> Uroporphyrinogen III. Hydroxymethylbilane <=> Uroporphyrinogen III + H2O (R03165, EC 4.2.1.75). Catalysed by uroporphyrinogen-III synthase: Nstercoris_00198.
7. Uroporphyrinogen III <=> Coproporphyrinogen III. Uroporphyrinogen III <=> Coproporphyrinogen III + 4 CO2 (R03197, EC 4.1.1.37). Catalysed by uroporphyrinogen decarboxylase: Nstercoris_01362.
8. Coproporphyrinogen III <=> Protoporphyrinogen IX. Coproporphyrinogen III + Oxygen <=> Protoporphyrinogen IX + 2 CO2 + 2 H2O (R03220, EC 1.3.3.3). Catalysed by coproporphyrinogen III oxidase: Nstercoris_01587.
9. Protoporphyrinogen IX => Protoporphyrin. Protoporphyrinogen IX + 3 Acceptor <=> Protoporphyrin + 3 Reduced acceptor (R12605, EC 1.3.99.-). Catalysed by protoporphyrinogen IX oxidase: Nstercoris_00612.
10. Protoporphyrin <=> Heme. Protoporphyrin + Fe2+ <=> Heme + 2 H+ (R00310, EC 4.98.1.1). Catalysed by protoporphyrin/coproporphyrin ferrochelatase: Nstercoris_01704.

Siroheme biosynthesis, glutamyl-tRNA => siroheme (module M00846, complete in this genome):
1. L-Glutamyl-tRNA(Glu) <=> (S)-4-Amino-5-oxopentanoate. Reaction R04109 (Nstercoris_01375), as in step 2 of module M00121.
2. (S)-4-Amino-5-oxopentanoate <=> 5-Aminolevulinate. Reaction R02272 (Nstercoris_01529), as in step 3 of module M00121.
3. 5-Aminolevulinate <=> Porphobilinogen. Reaction R00036 (Nstercoris_00936), as in step 4 of module M00121.
4. Porphobilinogen <=> Hydroxymethylbilane. Reaction R00084 (Nstercoris_00199), as in step 5 of module M00121.
5. Hydroxymethylbilane <=> Uroporphyrinogen III. Reaction R03165 (Nstercoris_00198), as in step 6 of module M00121.
6. Uroporphyrinogen III <=> Precorrin 2. 2 S-Adenosyl-L-methionine + Uroporphyrinogen III <=> 2 S-Adenosyl-L-homocysteine + Precorrin 2 (R03194, EC 2.1.1.107). Catalysed by uroporphyrin-III C-methyltransferase / precorrin-2 dehydrogenase / sirohydrochlorin ferrochelatase: Nstercoris_01598; uroporphyrin-III C-methyltransferase: Nstercoris_00197.
7. Precorrin 2 <=> Sirohydrochlorin. Precorrin 2 + NAD+ <=> Sirohydrochlorin + NADH + H+ (R03947, EC 1.3.1.76). Catalysed by uroporphyrin-III C-methyltransferase / precorrin-2 dehydrogenase / sirohydrochlorin ferrochelatase: Nstercoris_01598.
8. Sirohydrochlorin <=> Siroheme. Siroheme + 2 H+ <=> Fe2+ + Sirohydrochlorin (R02864, EC 4.99.1.4). Catalysed by uroporphyrin-III C-methyltransferase / precorrin-2 dehydrogenase / sirohydrochlorin ferrochelatase: Nstercoris_01598.

Shikimate pathway, phosphoenolpyruvate + erythrose-4P => chorismate (module M00022, complete in this genome):
1. Phosphoenolpyruvate + D-Erythrose 4-phosphate <=> 2-Dehydro-3-deoxy-D-arabino-heptonate 7-phosphate. Phosphoenolpyruvate + D-Erythrose 4-phosphate + H2O <=> 2-Dehydro-3-deoxy-D-arabino-heptonate 7-phosphate + Orthophosphate (R01826, EC 2.5.1.54). Catalysed by 3-deoxy-7-phosphoheptulonate synthase: Nstercoris_00118.
2. 2-Dehydro-3-deoxy-D-arabino-heptonate 7-phosphate <=> 3-Dehydroquinate. 2-Dehydro-3-deoxy-D-arabino-heptonate 7-phosphate <=> 3-Dehydroquinate + Orthophosphate (R03083, EC 4.2.3.4). Catalysed by 3-dehydroquinate synthase: Nstercoris_01008.
3. 3-Dehydroquinate <=> 3-Dehydroshikimate. 3-Dehydroquinate <=> 3-Dehydroshikimate + H2O (R03084, EC 4.2.1.10). Catalysed by 3-dehydroquinate dehydratase II: Nstercoris_01569.
4. 3-Dehydroshikimate <=> Shikimate. Shikimate + NADP+ <=> 3-Dehydroshikimate + NADPH + H+ (R02413, EC 1.1.1.25). Catalysed by shikimate dehydrogenase: Nstercoris_01258.
5. Shikimate <=> Shikimate 3-phosphate. ATP + Shikimate <=> ADP + Shikimate 3-phosphate (R02412, EC 2.7.1.71). Catalysed by shikimate kinase: Nstercoris_01009.
6. Shikimate 3-phosphate <=> 5-O-(1-Carboxyvinyl)-3-phosphoshikimate. Phosphoenolpyruvate + Shikimate 3-phosphate <=> Orthophosphate + 5-O-(1-Carboxyvinyl)-3-phosphoshikimate (R03460, EC 2.5.1.19). Catalysed by 3-phosphoshikimate 1-carboxyvinyltransferase: Nstercoris_01052.
7. 5-O-(1-Carboxyvinyl)-3-phosphoshikimate <=> Chorismate. 5-O-(1-Carboxyvinyl)-3-phosphoshikimate <=> Chorismate + Orthophosphate (R01714, EC 4.2.3.5). Catalysed by chorismate synthase: Nstercoris_01586.

Threonine biosynthesis, aspartate => homoserine => threonine (module M00018, complete in this genome):
1. L-Aspartate <=> 4-Phospho-L-aspartate. ATP + L-Aspartate <=> ADP + 4-Phospho-L-aspartate (R00480, EC 2.7.2.4). Catalysed by aspartate kinase: Nstercoris_02018.
2. 4-Phospho-L-aspartate <=> L-Aspartate 4-semialdehyde. L-Aspartate 4-semialdehyde + Orthophosphate + NADP+ <=> 4-Phospho-L-aspartate + NADPH + H+ (R02291, EC 1.2.1.11). Catalysed by aspartate-semialdehyde dehydrogenase: Nstercoris_01437.
3. L-Aspartate 4-semialdehyde <=> L-Homoserine. L-Homoserine + NAD+ <=> L-Aspartate 4-semialdehyde + NADH + H+ (R01773, EC 1.1.1.3). Catalysed by homoserine dehydrogenase: Nstercoris_02242. Alternatively: L-Homoserine + NADP+ <=> L-Aspartate 4-semialdehyde + NADPH + H+ (R01775, EC 1.1.1.3). Catalysed by homoserine dehydrogenase: Nstercoris_02242.
4. L-Homoserine <=> O-Phospho-L-homoserine. ATP + L-Homoserine <=> ADP + O-Phospho-L-homoserine (R01771, EC 2.7.1.39). Catalysed by homoserine kinase type II: Nstercoris_01709.
5. O-Phospho-L-homoserine <=> L-Threonine. O-Phospho-L-homoserine + H2O <=> L-Threonine + Orthophosphate (R01466, EC 4.2.3.1). Catalysed by threonine synthase: Nstercoris_02243.

Leucine biosynthesis, 2-oxoisovalerate => 2-oxoisocaproate (module M00432, complete in this genome):
1. 3-Methyl-2-oxobutanoic acid + Acetyl-CoA <=> alpha-Isopropylmalate. alpha-Isopropylmalate + CoA <=> Acetyl-CoA + 3-Methyl-2-oxobutanoic acid + H2O (R01213, EC 2.3.3.13). Catalysed by 2-isopropylmalate synthase: Nstercoris_02154.
2. alpha-Isopropylmalate <=> (2R,3S)-3-Isopropylmalate. alpha-Isopropylmalate <=> 2-Isopropylmaleate + H2O (R03968, EC 4.2.1.33). Catalysed by 3-isopropylmalate/(R)-2-methylmalate dehydratase large subunit: Nstercoris_01433; 3-isopropylmalate/(R)-2-methylmalate dehydratase small subunit: Nstercoris_01435. Then: (2R,3S)-3-Isopropylmalate <=> 2-Isopropylmaleate + H2O (R04001, EC 4.2.1.33). Catalysed by 3-isopropylmalate/(R)-2-methylmalate dehydratase large subunit: Nstercoris_01433; 3-isopropylmalate/(R)-2-methylmalate dehydratase small subunit: Nstercoris_01435.
3. (2R,3S)-3-Isopropylmalate => 4-Methyl-2-oxopentanoate. (2R,3S)-3-Isopropylmalate + NAD+ <=> (2S)-2-Isopropyl-3-oxosuccinate + NADH + H+ (R04426, EC 1.1.1.85). Catalysed by 3-isopropylmalate dehydrogenase: Nstercoris_01436. Then: 4-Methyl-2-oxopentanoate + CO2 <=> (2S)-2-Isopropyl-3-oxosuccinate (R01652). Non-enzymatic.

dTDP-L-Rha biosynthesis, Glc-1P => dTDP-L-Rha (module M00793, complete in this genome):
1. D-Glucose 1-phosphate <=> dTDP-glucose. dTTP + D-Glucose 1-phosphate <=> Diphosphate + dTDP-glucose (R02328, EC 2.7.7.24). Catalysed by glucose-1-phosphate thymidylyltransferase: Nstercoris_01298.
2. dTDP-glucose <=> dTDP-4-oxo-6-deoxy-D-glucose. dTDP-glucose <=> dTDP-4-oxo-6-deoxy-D-glucose + H2O (R06513, EC 4.2.1.46). Catalysed by dTDP-glucose 4,6-dehydratase: Nstercoris_01296.
3. dTDP-4-oxo-6-deoxy-D-glucose <=> dTDP-4-dehydro-beta-L-rhamnose (R06514, EC 5.1.3.13). Catalysed by dTDP-4-dehydrorhamnose 3,5-epimerase: Nstercoris_01299.
4. dTDP-4-dehydro-beta-L-rhamnose <=> dTDP-L-rhamnose. dTDP-L-rhamnose + NADP+ <=> dTDP-4-dehydro-beta-L-rhamnose + NADPH + H+ (R02777, EC 1.1.1.133). Catalysed by dTDP-4-dehydrorhamnose reductase: Nstercoris_01297.

Histidine biosynthesis, PRPP => histidine (module M00026, partly present):
1. 5-Phospho-alpha-D-ribose 1-diphosphate <=> 1-(5-Phospho-D-ribosyl)-ATP. 1-(5-Phospho-D-ribosyl)-ATP + Diphosphate <=> ATP + 5-Phospho-alpha-D-ribose 1-diphosphate (R01071, EC 2.4.2.17). Catalysed by ATP phosphoribosyltransferase: Nstercoris_01976; ATP phosphoribosyltransferase regulatory subunit: Nstercoris_00223.
2. 1-(5-Phospho-D-ribosyl)-ATP <=> Phosphoribosyl-AMP. 1-(5-Phospho-D-ribosyl)-ATP + H2O <=> Phosphoribosyl-AMP + Diphosphate (R04035, EC 3.6.1.31). Catalysed by phosphoribosyl-ATP pyrophosphohydrolase: Nstercoris_01561.
3. Phosphoribosyl-AMP <=> 5-(5-Phospho-D-ribosylaminoformimino)-1-(5-phosphoribosyl)-imidazole-4-carboxamide. Phosphoribosyl-AMP + H2O <=> 5-(5-Phospho-D-ribosylaminoformimino)-1-(5-phosphoribosyl)-imidazole-4-carboxamide (R04037, EC 3.5.4.19). Catalysed by phosphoribosyl-AMP cyclohydrolase: Nstercoris_01562.
4. 5-(5-Phospho-D-ribosylaminoformimino)-1-(5-phosphoribosyl)-imidazole-4-carboxamide <=> N-(5'-Phospho-D-1'-ribulosylformimino)-5-amino-1-(5''-phospho-D-ribosyl)-4-imidazolecarboxamide (R04640, EC 5.3.1.16). Catalysed by phosphoribosylformimino-5-aminoimidazole carboxamide ribotide isomerase: Nstercoris_01564.
5. N-(5'-Phospho-D-1'-ribulosylformimino)-5-amino-1-(5''-phospho-D-ribosyl)-4-imidazolecarboxamide <=> D-erythro-1-(Imidazol-4-yl)glycerol 3-phosphate. N-(5'-Phospho-D-1'-ribulosylformimino)-5-amino-1-(5''-phospho-D-ribosyl)-4-imidazolecarboxamide + L-Glutamine <=> D-erythro-1-(Imidazol-4-yl)glycerol 3-phosphate + 1-(5'-Phosphoribosyl)-5-amino-4-imidazolecarboxamide + L-Glutamate (R04558, EC 4.3.2.10). Catalysed by imidazole glycerol-phosphate synthase subunit HisF: Nstercoris_01563.
6. D-erythro-1-(Imidazol-4-yl)glycerol 3-phosphate <=> 3-(Imidazol-4-yl)-2-oxopropyl phosphate. D-erythro-1-(Imidazol-4-yl)glycerol 3-phosphate <=> 3-(Imidazol-4-yl)-2-oxopropyl phosphate + H2O (R03457, EC 4.2.1.19). Catalysed by imidazoleglycerol-phosphate dehydratase: Nstercoris_01565.
7. 3-(Imidazol-4-yl)-2-oxopropyl phosphate <=> L-Histidinol phosphate. L-Histidinol phosphate + 2-Oxoglutarate <=> 3-(Imidazol-4-yl)-2-oxopropyl phosphate + L-Glutamate (R03243, EC 2.6.1.9). Catalysed by histidinol-phosphate aminotransferase: Nstercoris_01566, Nstercoris_01679.
8. L-Histidinol phosphate <=> L-Histidinol. L-Histidinol phosphate + H2O <=> L-Histidinol + Orthophosphate (R03013, EC 3.1.3.15). Catalysed by histidinol-phosphatase: Nstercoris_02260.
9. L-Histidinol <=> L-Histidinal. L-Histidinol + NAD+ <=> L-Histidinal + NADH + H+ (R03012, EC 1.1.1.23). Catalysed by histidinol dehydrogenase: Nstercoris_01977.
10. L-Histidinal <=> L-Histidine. L-Histidinal + H2O + NAD+ <=> L-Histidine + NADH + H+ (R01163, EC 1.1.1.23). Catalysed by histidinol dehydrogenase: Nstercoris_01977.

Photorespiration (module M00532, partly present):
1. D-Ribulose 1,5-bisphosphate <=> 2-Phosphoglycolate + 3-Phospho-D-glycerate. D-Ribulose 1,5-bisphosphate + Oxygen <=> 3-Phospho-D-glycerate + 2-Phosphoglycolate (R03140, EC 4.1.1.39). Catalysed by ribulose-bisphosphate carboxylase large chain: Nstercoris_01366; ribulose-bisphosphate carboxylase small chain: Nstercoris_01367.
2. 2-Phosphoglycolate <=> Glycolate. 2-Phosphoglycolate + H2O <=> Glycolate + Orthophosphate (R01334, EC 3.1.3.18). Catalysed by phosphoglycolate phosphatase: Nstercoris_02024.
3. Glycolate + Oxygen <=> Glyoxylate + Hydrogen peroxide (R00475, EC 1.1.3.15). Catalysed by glycolate dehydrogenase FAD-linked subunit: Nstercoris_01858; glycolate dehydrogenase FAD-binding subunit: Nstercoris_01857; glycolate dehydrogenase iron-sulfur subunit: Nstercoris_01218, Nstercoris_01856.
4. Hydrogen peroxide <=> Oxygen. 2 Hydrogen peroxide <=> Oxygen + 2 H2O (R00009, EC 1.11.1.6). Catalysed by catalase: Nstercoris_00234.
5. From the product of step 3: Glyoxylate + L-Glutamate <=> 2-Oxoglutarate + Glycine. Glycine + 2-Oxoglutarate <=> Glyoxylate + L-Glutamate (R00372, EC 2.6.1.44). Catalysed by alanine-glyoxylate transaminase / serine-glyoxylate transaminase / serine-pyruvate transaminase: Nstercoris_01087.
  Alternative to step 5: Glyoxylate => Glycine. L-Alanine + Glyoxylate <=> Pyruvate + Glycine (R00369, EC 2.6.1.44). Catalysed by alanine-glyoxylate transaminase / serine-glyoxylate transaminase / serine-pyruvate transaminase: Nstercoris_01087.
6. Glycine <=> L-Serine. 5,10-Methylenetetrahydrofolate + Glycine + H2O <=> Tetrahydrofolate + L-Serine (R00945, EC 2.1.2.1). Catalysed by glycine hydroxymethyltransferase: Nstercoris_01516.
7. L-Serine + Glyoxylate <=> Hydroxypyruvate + Glycine (R00588, EC 2.6.1.45). Catalysed by alanine-glyoxylate transaminase / serine-glyoxylate transaminase / serine-pyruvate transaminase: Nstercoris_01087.
8. Hydroxypyruvate <=> D-Glycerate. D-Glycerate + NAD+ <=> Hydroxypyruvate + NADH + H+ (R01388, EC 1.1.1.29). Catalysed by glycerate dehydrogenase: Nstercoris_02256.
9. D-Glycerate <=> 3-Phospho-D-glycerate. Reaction R01514. No gene is listed for this step.
10. From the product of step 7: Glycine <=> Ammonia. Glycine + Tetrahydrofolate + NAD+ <=> 5,10-Methylenetetrahydrofolate + Ammonia + CO2 + NADH + H+ (R01221, EC 1.4.1.27). Catalysed by glycine cleavage system P protein (glycine dehydrogenase) subunit 1: Nstercoris_00032; glycine cleavage system P protein (glycine dehydrogenase) subunit 2: Nstercoris_00031; dihydrolipoyl dehydrogenase: Nstercoris_00038, Nstercoris_02032, Nstercoris_02203; glycine cleavage system T protein (aminomethyltransferase): Nstercoris_00034; glycine cleavage system H protein: Nstercoris_00033.

Riboflavin biosynthesis, plants and bacteria, GTP => riboflavin/FMN/FAD (module M00125, partly present):
1. GTP <=> 2,5-Diamino-6-(5-phospho-D-ribosylamino)pyrimidin-4(3H)-one. GTP + 4 H2O <=> Formate + 2,5-Diamino-6-(5-phospho-D-ribosylamino)pyrimidin-4(3H)-one + 2 Orthophosphate (R00425, EC 3.5.4.25). Catalysed by 3,4-dihydroxy 2-butanone 4-phosphate synthase / GTP cyclohydrolase II: Nstercoris_00711.
2. 2,5-Diamino-6-(5-phospho-D-ribosylamino)pyrimidin-4(3H)-one <=> 5-Amino-6-(5'-phosphoribosylamino)uracil. 2,5-Diamino-6-(5-phospho-D-ribosylamino)pyrimidin-4(3H)-one + H2O <=> 5-Amino-6-(5'-phosphoribosylamino)uracil + Ammonia (R03459, EC 3.5.4.26). Catalysed by diaminohydroxyphosphoribosylaminopyrimidine deaminase / 5-amino-6-(5-phosphoribosylamino)uracil reductase: Nstercoris_02060.
3. 5-Amino-6-(5'-phosphoribosylamino)uracil <=> 5-Amino-6-(5'-phospho-D-ribitylamino)uracil. 5-Amino-6-(5'-phospho-D-ribitylamino)uracil + NADP+ <=> 5-Amino-6-(5'-phosphoribosylamino)uracil + NADPH + H+ (R03458, EC 1.1.1.193). Catalysed by diaminohydroxyphosphoribosylaminopyrimidine deaminase / 5-amino-6-(5-phosphoribosylamino)uracil reductase: Nstercoris_02060.
4. 5-Amino-6-(5'-phospho-D-ribitylamino)uracil <=> 5-Amino-6-(1-D-ribitylamino)uracil. Reaction R07280. No gene is listed for this step.
5. New starting compound: D-Ribulose 5-phosphate <=> L-3,4-Dihydroxybutan-2-one 4-phosphate. D-Ribulose 5-phosphate <=> L-3,4-Dihydroxybutan-2-one 4-phosphate + Formate (R07281, EC 4.1.99.12). Catalysed by 3,4-dihydroxy 2-butanone 4-phosphate synthase / GTP cyclohydrolase II: Nstercoris_00711.
6. 5-Amino-6-(1-D-ribitylamino)uracil + L-3,4-Dihydroxybutan-2-one 4-phosphate <=> 6,7-Dimethyl-8-(D-ribityl)lumazine. 5-Amino-6-(1-D-ribitylamino)uracil + L-3,4-Dihydroxybutan-2-one 4-phosphate <=> 6,7-Dimethyl-8-(D-ribityl)lumazine + 2 H2O + Orthophosphate (R04457, EC 2.5.1.78). Catalysed by 6,7-dimethyl-8-ribityllumazine synthase: Nstercoris_00710.
7. 6,7-Dimethyl-8-(D-ribityl)lumazine <=> Riboflavin. 2 6,7-Dimethyl-8-(D-ribityl)lumazine <=> Riboflavin + 5-Amino-6-(1-D-ribitylamino)uracil (R00066, EC 2.5.1.9). Catalysed by riboflavin synthase: Nstercoris_00712.
8. Riboflavin <=> FMN. ATP + Riboflavin <=> ADP + FMN (R00549, EC 2.7.1.26). Catalysed by riboflavin kinase / FMN adenylyltransferase: Nstercoris_01489.
9. FMN <=> FAD. ATP + FMN <=> Diphosphate + FAD (R00161, EC 2.7.7.2). Catalysed by riboflavin kinase / FMN adenylyltransferase: Nstercoris_01489.

C5 isoprenoid biosynthesis, non-mevalonate pathway (module M00096, partly present):
1. D-Glyceraldehyde 3-phosphate + Pyruvate <=> 1-Deoxy-D-xylulose 5-phosphate. Pyruvate + D-Glyceraldehyde 3-phosphate <=> 1-Deoxy-D-xylulose 5-phosphate + CO2 (R05636, EC 2.2.1.7). Catalysed by 1-deoxy-D-xylulose-5-phosphate synthase: Nstercoris_01639.
2. 1-Deoxy-D-xylulose 5-phosphate <=> 2-C-Methyl-D-erythritol 4-phosphate. 2-C-Methyl-D-erythritol 4-phosphate + NADP+ <=> 1-Deoxy-D-xylulose 5-phosphate + NADPH + H+ (R05688, EC 1.1.1.267). Catalysed by 1-deoxy-D-xylulose-5-phosphate reductoisomerase: Nstercoris_00088.
3. 2-C-Methyl-D-erythritol 4-phosphate <=> 4-(Cytidine 5'-diphospho)-2-C-methyl-D-erythritol. 2-C-Methyl-D-erythritol 4-phosphate + CTP <=> 4-(Cytidine 5'-diphospho)-2-C-methyl-D-erythritol + Diphosphate (R05633, EC 2.7.7.60). Catalysed by 2-C-methyl-D-erythritol 4-phosphate cytidylyltransferase: Nstercoris_01540.
4. 4-(Cytidine 5'-diphospho)-2-C-methyl-D-erythritol <=> 2-Phospho-4-(cytidine 5'-diphospho)-2-C-methyl-D-erythritol. 4-(Cytidine 5'-diphospho)-2-C-methyl-D-erythritol + ATP <=> 2-Phospho-4-(cytidine 5'-diphospho)-2-C-methyl-D-erythritol + ADP (R05634, EC 2.7.1.148). Catalysed by 4-diphosphocytidyl-2-C-methyl-D-erythritol kinase: Nstercoris_01898.
5. 2-Phospho-4-(cytidine 5'-diphospho)-2-C-methyl-D-erythritol <=> 2-C-Methyl-D-erythritol 2,4-cyclodiphosphate. 2-Phospho-4-(cytidine 5'-diphospho)-2-C-methyl-D-erythritol <=> 2-C-Methyl-D-erythritol 2,4-cyclodiphosphate + CMP (R05637, EC 4.6.1.12). Catalysed by 2-C-methyl-D-erythritol 2,4-cyclodiphosphate synthase: Nstercoris_01547.
6. 2-C-Methyl-D-erythritol 2,4-cyclodiphosphate <=> 1-Hydroxy-2-methyl-2-butenyl 4-diphosphate. 2-C-Methyl-D-erythritol 2,4-cyclodiphosphate + 2 Reduced ferredoxin <=> 1-Hydroxy-2-methyl-2-butenyl 4-diphosphate + H2O + 2 Oxidized ferredoxin (R08689, EC 1.17.7.1). Catalysed by (E)-4-hydroxy-3-methylbut-2-enyl-diphosphate synthase: Nstercoris_00515. Alternatively: 1-Hydroxy-2-methyl-2-butenyl 4-diphosphate + H2O + Oxidized flavodoxin <=> 2-C-Methyl-D-erythritol 2,4-cyclodiphosphate + Reduced flavodoxin (R10859, EC 1.17.7.3). Catalysed by (E)-4-hydroxy-3-methylbut-2-enyl-diphosphate synthase: Nstercoris_00515.
7. 1-Hydroxy-2-methyl-2-butenyl 4-diphosphate <=> Isopentenyl diphosphate. 1-Hydroxy-2-methyl-2-butenyl 4-diphosphate + 2 Reduced ferredoxin + 2 H+ <=> Isopentenyl diphosphate + 2 Oxidized ferredoxin + H2O (R05884, EC 1.17.7.4). Catalysed by 4-hydroxy-3-methylbut-2-en-1-yl diphosphate reductase: Nstercoris_01568.
8. Isopentenyl diphosphate <=> Dimethylallyl diphosphate. Reaction R01123. No gene is listed for this step.

Lysine biosynthesis, DAP aminotransferase pathway, aspartate => lysine (module M00527, partly present):
1. L-Aspartate <=> 4-Phospho-L-aspartate. Reaction R00480 (Nstercoris_02018), as in step 1 of module M00018.
2. 4-Phospho-L-aspartate <=> L-Aspartate 4-semialdehyde. Reaction R02291 (Nstercoris_01437), as in step 2 of module M00018.
3. L-Aspartate 4-semialdehyde <=> (2S,4S)-4-Hydroxy-2,3,4,5-tetrahydrodipicolinate. L-Aspartate 4-semialdehyde + Pyruvate <=> (2S,4S)-4-Hydroxy-2,3,4,5-tetrahydrodipicolinate + H2O (R10147, EC 4.3.3.7). Catalysed by 4-hydroxy-tetrahydrodipicolinate synthase: Nstercoris_00566.
4. (2S,4S)-4-Hydroxy-2,3,4,5-tetrahydrodipicolinate <=> 2,3,4,5-Tetrahydrodipicolinate. 2,3,4,5-Tetrahydrodipicolinate + NAD+ + H2O <=> (2S,4S)-4-Hydroxy-2,3,4,5-tetrahydrodipicolinate + NADH + H+ (R04198, EC 1.17.1.8). Catalysed by 4-hydroxy-tetrahydrodipicolinate reductase: Nstercoris_00026. Alternatively: 2,3,4,5-Tetrahydrodipicolinate + NADP+ + H2O <=> (2S,4S)-4-Hydroxy-2,3,4,5-tetrahydrodipicolinate + NADPH + H+ (R04199, EC 1.17.1.8). Catalysed by 4-hydroxy-tetrahydrodipicolinate reductase: Nstercoris_00026.
5. 2,3,4,5-Tetrahydrodipicolinate <=> LL-2,6-Diaminoheptanedioate. Reaction R07613. No gene is listed for this step.
6. LL-2,6-Diaminoheptanedioate <=> meso-2,6-Diaminoheptanedioate (R02735, EC 5.1.1.7). Catalysed by diaminopimelate epimerase: Nstercoris_01267.
7. meso-2,6-Diaminoheptanedioate <=> L-Lysine. meso-2,6-Diaminoheptanedioate <=> L-Lysine + CO2 (R00451, EC 4.1.1.20). Catalysed by diaminopimelate decarboxylase: Nstercoris_01058, Nstercoris_01508.

Tryptophan biosynthesis, chorismate => tryptophan (module M00023, partly present):
1. Chorismate <=> Anthranilate. Chorismate + Ammonia <=> Anthranilate + Pyruvate + H2O (R00985, EC 4.1.3.27). Catalysed by anthranilate synthase component I: Nstercoris_02025. Alternatively: Chorismate + L-Glutamine <=> Anthranilate + Pyruvate + L-Glutamate (R00986, EC 4.1.3.27). Catalysed by anthranilate synthase component I: Nstercoris_02025.
2. Anthranilate <=> N-(5-Phospho-D-ribosyl)anthranilate. N-(5-Phospho-D-ribosyl)anthranilate + Diphosphate <=> Anthranilate + 5-Phospho-alpha-D-ribose 1-diphosphate (R01073, EC 2.4.2.18). Catalysed by anthranilate phosphoribosyltransferase: Nstercoris_00896.
3. N-(5-Phospho-D-ribosyl)anthranilate <=> 1-(2-Carboxyphenylamino)-1-deoxy-D-ribulose 5-phosphate (R03509, EC 5.3.1.24). Catalysed by phosphoribosylanthranilate isomerase: Nstercoris_01440.
4. 1-(2-Carboxyphenylamino)-1-deoxy-D-ribulose 5-phosphate <=> Indoleglycerol phosphate. 1-(2-Carboxyphenylamino)-1-deoxy-D-ribulose 5-phosphate <=> Indoleglycerol phosphate + CO2 + H2O (R03508, EC 4.1.1.48). Catalysed by indole-3-glycerol phosphate synthase: Nstercoris_00895.
5. Indoleglycerol phosphate <=> L-Tryptophan. L-Serine + Indoleglycerol phosphate <=> L-Tryptophan + D-Glyceraldehyde 3-phosphate + H2O (R02722, EC 4.2.1.20). Catalysed by tryptophan synthase alpha chain: Nstercoris_01442; tryptophan synthase beta chain: Nstercoris_01441.

Ornithine-ammonia cycle (module M00978, partly present):
1. Ammonia <=> L-Glutamine. ATP + L-Glutamate + Ammonia <=> ADP + Orthophosphate + L-Glutamine (R00253, EC 6.3.1.2). Catalysed by glutamine synthetase: Nstercoris_01936.
2. L-Glutamine <=> Carbamoyl phosphate. 2 ATP + L-Glutamine + HCO3- + H2O <=> 2 ADP + Orthophosphate + L-Glutamate + Carbamoyl phosphate (R00575, EC 6.3.5.5). Catalysed by carbamoyl-phosphate synthase large subunit: Nstercoris_01227; carbamoyl-phosphate synthase small subunit: Nstercoris_01226.
3. Carbamoyl phosphate <=> L-Citrulline. Carbamoyl phosphate + L-Ornithine <=> Orthophosphate + L-Citrulline (R01398, EC 2.1.3.3). Catalysed by ornithine carbamoyltransferase: Nstercoris_01736.
4. L-Citrulline <=> N-(L-Arginino)succinate. ATP + L-Citrulline + L-Aspartate <=> AMP + Diphosphate + N-(L-Arginino)succinate (R01954, EC 6.3.4.5). Catalysed by argininosuccinate synthase: Nstercoris_01737.
5. N-(L-Arginino)succinate <=> L-Arginine. N-(L-Arginino)succinate <=> Fumarate + L-Arginine (R01086, EC 4.3.2.1). Catalysed by argininosuccinate lyase: Nstercoris_02092.
6. L-Arginine <=> CO2 + Ammonia. Reaction R13308. No gene is listed for this step.

Glyoxylate cycle (module M00012, partly present):
1. Acetyl-CoA + Oxaloacetate <=> Citrate. Citrate + CoA <=> Acetyl-CoA + H2O + Oxaloacetate (R00351, EC 2.3.3.1). Catalysed by citrate synthase: Nstercoris_02246.
2. Citrate <=> cis-Aconitate. Citrate <=> cis-Aconitate + H2O (R01325, EC 4.2.1.3). Catalysed by aconitate hydratase A / 2-methylisocitrate dehydratase: Nstercoris_00816, Nstercoris_00943.
3. cis-Aconitate <=> Isocitrate. Isocitrate <=> cis-Aconitate + H2O (R01900, EC 4.2.1.3). Catalysed by aconitate hydratase A / 2-methylisocitrate dehydratase: Nstercoris_00816, Nstercoris_00943.
4. Isocitrate <=> Glyoxylate. Reaction R00479. No gene is listed for this step.
5. Acetyl-CoA + Glyoxylate => (S)-Malate. Reaction R00472 or R00473 then R10612. No gene is listed for this step.
6. (S)-Malate <=> Oxaloacetate. (S)-Malate + NAD+ <=> Oxaloacetate + NADH + H+ (R00342, EC 1.1.1.37). Catalysed by malate dehydrogenase: Nstercoris_00039.

Pantothenate biosynthesis, valine/L-aspartate => pantothenate (module M00119, partly present):
1. L-Valine <=> 3-Methyl-2-oxobutanoic acid. Reaction R01214 (Nstercoris_00240), as in step 5 of module M00019.
2. 3-Methyl-2-oxobutanoic acid <=> 2-Dehydropantoate. 5,10-Methylenetetrahydrofolate + 3-Methyl-2-oxobutanoic acid + H2O <=> Tetrahydrofolate + 2-Dehydropantoate (R01226, EC 2.1.2.11). Catalysed by 3-methyl-2-oxobutanoate hydroxymethyltransferase: Nstercoris_00305.
3. 2-Dehydropantoate <=> (R)-Pantoate. Reaction R02472. No gene is listed for this step.
4. New starting compound: L-Aspartate <=> beta-Alanine. Reaction R00489. No gene is listed for this step.
5. (R)-Pantoate + beta-Alanine <=> Pantothenate. ATP + (R)-Pantoate + beta-Alanine <=> AMP + Diphosphate + Pantothenate (R02473, EC 6.3.2.1). Catalysed by pantoate--beta-alanine ligase: Nstercoris_00304.

Trehalose biosynthesis, D-glucose-1P => trehalose (module M00565, partly present):
1. D-Glucose 1-phosphate <=> ADP-glucose. ATP + D-Glucose 1-phosphate <=> Diphosphate + ADP-glucose (R00948, EC 2.7.7.27). Catalysed by glucose-1-phosphate adenylyltransferase: Nstercoris_00338.
2. ADP-glucose <=> Amylose. ADP-glucose + Amylose <=> ADP + Amylose (R02421, EC 2.4.1.21). Catalysed by starch synthase: Nstercoris_01832.
3. Amylose <=> Starch (R02110, EC 2.4.1.18). Catalysed by 1,4-alpha-glucan branching enzyme: Nstercoris_00337.
4. Starch <=> Maltodextrin. Reaction R11261. No gene is listed for this step.
5. Maltodextrin <=> 1-alpha-D-[(1->4)-alpha-D-Glucosyl](n-1)-alpha-D-glucopyranoside. Reaction R01824. No gene is listed for this step.
6. 1-alpha-D-[(1->4)-alpha-D-Glucosyl](n-1)-alpha-D-glucopyranoside <=> alpha,alpha-Trehalose. Reaction R11256. No gene is listed for this step.

C10-C20 isoprenoid biosynthesis, bacteria (module M00364, partly present):
1. Dimethylallyl diphosphate + Isopentenyl diphosphate <=> Geranyl diphosphate. Dimethylallyl diphosphate + Isopentenyl diphosphate <=> Diphosphate + Geranyl diphosphate (R01658, EC 2.5.1.1). Catalysed by farnesyl diphosphate synthase: Nstercoris_01640.
2. Geranyl diphosphate + Isopentenyl diphosphate <=> trans,trans-Farnesyl diphosphate. Geranyl diphosphate + Isopentenyl diphosphate <=> Diphosphate + trans,trans-Farnesyl diphosphate (R02003, EC 2.5.1.10). Catalysed by farnesyl diphosphate synthase: Nstercoris_01640.
3. trans,trans-Farnesyl diphosphate + Isopentenyl diphosphate <=> Geranylgeranyl diphosphate. Reaction R02061. No gene is listed for this step.

Further reactions:
  trans,trans-Farnesyl diphosphate <=> Presqualene diphosphate. 2 trans,trans-Farnesyl diphosphate <=> Diphosphate + Presqualene diphosphate (R00702, EC 2.5.1.96). Catalysed by 4,4'-diapophytoene synthase: Nstercoris_01057.
  3-Oxo-OPC8-CoA <=> OPC6-CoA. OPC6-CoA + Acetyl-CoA <=> CoA + 3-Oxo-OPC8-CoA (R07891, EC 2.3.1.16). Catalysed by acetyl-CoA acyltransferase: Nstercoris_00579.
  3-Oxo-OPC6-CoA <=> OPC4-CoA. OPC4-CoA + Acetyl-CoA <=> CoA + 3-Oxo-OPC6-CoA (R07895, EC 2.3.1.16). Catalysed by acetyl-CoA acyltransferase: Nstercoris_00579.
  3-Oxo-OPC4-CoA <=> (+)-7-Isojasmonic acid CoA. (+)-7-Isojasmonic acid CoA + Acetyl-CoA <=> CoA + 3-Oxo-OPC4-CoA (R07899, EC 2.3.1.16). Catalysed by acetyl-CoA acyltransferase: Nstercoris_00579.
  Acetyl-CoA <=> Acetoacetyl-CoA. 2 Acetyl-CoA <=> CoA + Acetoacetyl-CoA (R00238, EC 2.3.1.16, 2.3.1.9). Catalysed by acetyl-CoA C-acetyltransferase: Nstercoris_01833; acetyl-CoA acyltransferase: Nstercoris_00579.
  trans-Anhydromevalonate 5-phosphate <=> Isopentenyl phosphate. trans-Anhydromevalonate 5-phosphate <=> Isopentenyl phosphate + CO2 (R12895, EC 4.1.1.126). Catalysed by flavin prenyltransferase: Nstercoris_00317.
  1,4-Dihydroxy-2-naphthoyl-CoA <=> 1,4-Dihydroxy-2-naphthoate. 1,4-Dihydroxy-2-naphthoyl-CoA + H2O <=> 1,4-Dihydroxy-2-naphthoate + CoA (R07262, EC 3.1.2.28). Catalysed by 1,4-dihydroxy-2-naphthoyl-CoA hydrolase: Nstercoris_00117.
  Demethylmenaquinol <=> Menaquinol. Demethylmenaquinol + S-Adenosyl-L-methionine <=> Menaquinol + S-Adenosyl-L-homocysteine (R09736, EC 2.1.1.163). Catalysed by demethylmenaquinone methyltransferase / 2-methoxy-6-polyprenyl-1,4-benzoquinol methylase: Nstercoris_01492.
  D-Fructose 6-phosphate <=> D-Mannose 6-phosphate. D-Mannose 6-phosphate <=> D-Fructose 6-phosphate (R00772, EC 5.3.1.8). Catalysed by mannose-1-phosphate guanylyltransferase / mannose-6-phosphate isomerase: Nstercoris_01842.
  D-Mannose 6-phosphate <=> D-Mannose 1-phosphate (R01818, EC 5.4.2.8). Catalysed by phosphomannomutase / phosphoglucomutase: Nstercoris_00242.
